Nucleotide sugar metabolism in Listeria monocytogenes J0161
Subsystem of Listeria_monocytogenes_J0161_FSL_R2_499 (opencobra/cobratoolbox), a genome-scale metabolic model of Listeria monocytogenes J0161. It holds 3 reactions and 3 genes.

reaction | equation | compartment | EC | gene rule | PMID
glucose-1-phosphate thymidylyltransferase | proton + dTTP + D-Glucose 1-phosphate -> Diphosphate + dTDP-glucose(2-) | cytosol | 2.7.7.24 | 393130.11.peg.1137 | -
dTDPglucose 4,6-dehydratase | dTDP-glucose(2-) -> Water + dTDP-4-dehydro-6-deoxy-alpha-D-glucose(2-) | cytosol | 4.2.1.46 | 393130.11.peg.1139 | -
dTDP-4-dehydrorhamnose 3,5-epimerase | dTDP-4-dehydro-6-deoxy-alpha-D-glucose(2-) -> dTDP-4-dehydro-6-deoxy-L-mannose(2-) | cytosol | 5.1.3.13 | 393130.11.peg.1138 | -

Genes: 393130.11.peg.1137, 393130.11.peg.1138, 393130.11.peg.1139